# Mismatch repair - Gordonia sp. SMJS1
KEGG pathway gos03430
Organism: Gordonia sp. SMJS1 (Prokaryotes > Bacteria > Actinomycetota > Gordonia)
Derived from the reference map by orthology, which does not show that the pathway is active here.
Only part of this genome's gene assignments is listed here.
Class: Genetic Information Processing > Replication and repair

[Genes]
ligA (QAD21_16315): DNA ligase (NAD+) [K01972; EC 6.5.1.2]
dnaE (QAD21_14905): DNA polymerase III subunit alpha [K02337; EC 2.7.7.7]
QAD21_12280: TerD family protein [K02342; EC 2.7.7.7]
QAD21_15180: DEDD exonuclease domain-containing protein [K02342; EC 2.7.7.7]
QAD21_07985: exodeoxyribonuclease VII small subunit [K03602; EC 3.1.11.6]
